Cardiolipin Biosynthesis CL(a-13:0/i-24:0/i-12:0/i-12:0)[rac] (SMP0536581)

Organism: Mus musculus
Category: Metabolite Pathway / Metabolic

Reactions among these elements:
1. Dihydroxyacetone phosphate + NADH => Glycerol 3-phosphate + NAD; catalysed by Glycerol-3-phosphate dehydrogenase [NAD(+)], cytoplasmic (Gpd1)
2. Anteisotridecanoyl-CoA + Glycerol 3-phosphate => Coenzyme A + LysoPA(a-13:0/0:0); catalysed by Glycerol-3-phosphate acyltransferase
3. LysoPA(a-13:0/0:0) + Isotetracosanoyl-CoA => PA(a-13:0/i-24:0) + Coenzyme A; catalysed by 1-Acyl-sn-glycerol-3-phosphate acyltransferase epsilon
4. Cytidine triphosphate + PA(a-13:0/i-24:0) => Pyrophosphate + CDP-DG(a-13:0/i-24:0); catalysed by Phosphatidate cytidylyltransferase 2
5. CDP-DG(a-13:0/i-24:0) + Glycerol 3-phosphate => PGP(a-13:0/i-24:0) + Cytidine monophosphate; catalysed by CDP-diacylglycerol--glycerol-3-phosphate 3-phosphatidyltransferase, mitochondrial

Proteins:
Glycerol-3-phosphate dehydrogenase [NAD(+)], cytoplasmic (Gpd1, P13707); Glycerol-3-phosphate dehydrogenase [NAD(+)], cytoplasmic (Gpd1, Q5DTS5); 1-Acyl-sn-glycerol-3-phosphate acyltransferase epsilon (Agpat5, Q9D1E8); 1-acyl-sn-glycerol-3-phosphate acyltransferase epsilon (Agpat5, Q8CGN6); Phosphatidate cytidylyltransferase 2 (Cds2, Q99L43); Phosphatidate cytidylyltransferase 2 (Cds2, Q6NSU1); CDP-diacylglycerol--glycerol-3-phosphate 3-phosphatidyltransferase, mitochondrial (Pgs1, Q8BHF7); CDP-diacylglycerol--glycerol-3-phosphate 3-phosphatidyltransferase, mitochondrial (Pgs1, Q8R4R7); Phosphatidylglycerophosphatase and protein-tyrosine phosphatase 1 (Ptpmt1, Q66GT5); Phosphatidylglycerophosphatase and protein-tyrosine phosphatase 1 (Ptpmt1, Q9D622); Glycerol-3-phosphate acyltransferase; Cardiolipin synthase

Genes in the diagram:
Gpam, Crls1

Metabolites:
Anteisotridecanoyl-CoA; CDP-DG(a-13:0/i-24:0); CDP-DG(i-12:0/i-12:0); Coenzyme A; Cytidine monophosphate; Cytidine triphosphate; Dihydroxyacetone phosphate; Glycerol 3-phosphate; Hydrogen Ion; Isotetracosanoyl-CoA; LysoPA(a-13:0/0:0); NAD; NADH; PA(a-13:0/i-24:0); PG(16:0/16:0); PGP(a-13:0/i-24:0); Phosphate; Pyrophosphate; Water

Description:
Cardiolipin (CL) is an important component of the inner mitochondrial membrane where it constitutes about 20% of the total lipid composition. It is essential for the optimal function of numerous enzymes that are involved in mitochondrial energy metabolism (Wikipedia). Cardiolipin biosynthesis occurs mainly in the mitochondria, but there also exists an alternative synthesis route for CDP-diacylglycerol that takes place in the endoplasmic reticulum. This second route may supplement this pathway. All membrane-localized enzymes are coloured dark green in the image. First, dihydroxyacetone phosphate (or glycerone phosphate) from glycolysis is used by the cytosolic enzyme glycerol-3-phosphate dehydrogenase [NAD(+)] to synthesize sn-glycerol 3-phosphate. Second, the mitochondrial outer membrane enzyme glycerol-3-phosphate acyltransferase esterifies an acyl-group to the sn-1 position of sn-glycerol 3-phosphate to form 1-acyl-sn-glycerol 3-phosphate (lysophosphatidic acid or LPA). Third, the enzyme 1-acyl-sn-glycerol-3-phosphate acyltransferase converts LPA into phosphatidic acid (PA or 1,2-diacyl-sn-glycerol 3-phosphate) by esterifying an acyl-group to the sn-2 position of the glycerol backbone. PA is then transferred to the inner mitochondrial membrane to continue cardiolipin synthesis. Fourth, magnesium-dependent phosphatidate cytidylyltransferase catalyzes the conversion of PA into CDP-diacylglycerol. Fifth, CDP-diacylglycerol--glycerol-3-phosphate 3-phosphatidyltransferase synthesizes phosphatidylglycerophosphate (PGP). Sixth, phosphatidylglycerophosphatase and protein-tyrosine phosphatase dephosphorylates PGP to form phosphatidylglycerol (PG). Last, cardiolipin synthase catalyzes the synthesis of cardiolipin by transferring a phosphatidyl group from a second CDP-diacylglycerol to PG. It requires a divalent metal cation cofactor.

References:
PMID 3027100, PMID 3755721, PMID 3015943, PMID 1721057, PMID 16682971, PMID 16141072